Pathway: Phenylalanine metabolism - Arthrobacter sp. Rue61a
KEGG pathway arr00360
Organism: Arthrobacter sp. Rue61a (Prokaryotes > Bacteria > Actinomycetota > Arthrobacter)
Projected from a reference pathway through KEGG orthologs, so not all of it need apply to this organism.
Class: Metabolism > Amino acid metabolism

Phenylacetate degradation, phenylaxetate => acetyl-CoA/succinyl-CoA (module M00878, partly present):
1. Phenylacetic acid => Phenylacetyl-CoA. ATP + Phenylacetic acid + CoA <=> AMP + Diphosphate + Phenylacetyl-CoA (R02539, EC 6.2.1.30). Catalysed by phenylacetate-CoA ligase: paaK (ARUE_c33810).
2. Phenylacetyl-CoA => 2-(1,2-Epoxy-1,2-dihydrophenyl)acetyl-CoA. Phenylacetyl-CoA + Oxygen + NADPH + H+ <=> 2-(1,2-Epoxy-1,2-dihydrophenyl)acetyl-CoA + H2O + NADP+ (R09838, EC 1.14.13.149). Catalysed by ring-1,2-phenylacetyl-CoA epoxidase subunit PaaA: paaA (ARUE_c33640); ring-1,2-phenylacetyl-CoA epoxidase subunit PaaB: paaB (ARUE_c33630); ring-1,2-phenylacetyl-CoA epoxidase subunit PaaC: paaC (ARUE_c33620); ring-1,2-phenylacetyl-CoA epoxidase subunit PaaD: paaD (ARUE_c33610); ring-1,2-phenylacetyl-CoA epoxidase subunit PaaE: paaE (ARUE_c33600).
3. 2-(1,2-Epoxy-1,2-dihydrophenyl)acetyl-CoA => 2-Oxepin-2(3H)-ylideneacetyl-CoA. Reaction R09837. No gene is listed for this step.
4. 2-Oxepin-2(3H)-ylideneacetyl-CoA => 3-Oxo-5,6-dehydrosuberyl-CoA semialdehyde. 2-Oxepin-2(3H)-ylideneacetyl-CoA + H2O <=> 3-Oxo-5,6-dehydrosuberyl-CoA semialdehyde (R09836, EC 3.3.2.12). Catalysed by oxepin-CoA hydrolase / 3-oxo-5,6-dehydrosuberyl-CoA semialdehyde dehydrogenase: maoC (ARUE_c33830).
5. 3-Oxo-5,6-dehydrosuberyl-CoA semialdehyde => 3-Oxo-5,6-dehydrosuberyl-CoA. 3-Oxo-5,6-dehydrosuberyl-CoA semialdehyde + NADP+ + H2O <=> 3-Oxo-5,6-dehydrosuberyl-CoA + NADPH + H+ (R09820, EC 1.2.1.91). Catalysed by oxepin-CoA hydrolase / 3-oxo-5,6-dehydrosuberyl-CoA semialdehyde dehydrogenase: maoC.
6. 3-Oxo-5,6-dehydrosuberyl-CoA => 5-Carboxy-2-pentenoyl-CoA. Reaction R09839. No gene is listed for this step.
7. 5-Carboxy-2-pentenoyl-CoA => (3S)-3-Hydroxyadipyl-CoA. 5-Carboxy-2-pentenoyl-CoA + H2O <=> (3S)-3-Hydroxyadipyl-CoA (R06942, EC 4.2.1.17). Catalysed by enoyl-CoA hydratase: echA (ARUE_c04720).
8. (3S)-3-Hydroxyadipyl-CoA => 3-Oxoadipyl-CoA. (3S)-3-Hydroxyadipyl-CoA + NAD+ <=> 3-Oxoadipyl-CoA + NADH + H+ (R06941, EC 1.1.1.157). Catalysed by 3-hydroxybutyryl-CoA dehydrogenase: ARUE_c10570, hbd (ARUE_c33960).
9. 3-Oxoadipyl-CoA => Succinyl-CoA. Reaction R00829. No gene is listed for this step.

Further reactions:
  trans-Cinnamate => cis-3-(3-Carboxyethenyl)-3,5-cyclohexadiene-1,2-diol. trans-Cinnamate + Oxygen + NADH + H+ <=> cis-3-(3-Carboxyethenyl)-3,5-cyclohexadiene-1,2-diol + NAD+ (R06783, EC 1.14.12.19). Catalysed by 3-phenylpropionate/trans-cinnamate dioxygenase ferredoxin reductase component: ARUE_c12980, ARUE_c18900, ARUE_c28650; 3-phenylpropionate/trans-cinnamate dioxygenase ferredoxin component: ARUE_c22620.
  Phenylpropanoate => cis-3-(Carboxy-ethyl)-3,5-cyclo-hexadiene-1,2-diol. Phenylpropanoate + Oxygen + NADH + H+ <=> cis-3-(Carboxy-ethyl)-3,5-cyclo-hexadiene-1,2-diol + NAD+ (R06782, EC 1.14.12.19). Catalysed by 3-phenylpropionate/trans-cinnamate dioxygenase ferredoxin reductase component: ARUE_c12980, ARUE_c18900, ARUE_c28650; 3-phenylpropionate/trans-cinnamate dioxygenase ferredoxin component: ARUE_c22620.
  Phenylacetyl-CoA => Phenylacetic acid. Phenylacetyl-CoA + H2O <=> Phenylacetic acid + CoA (R09840, EC 3.1.2.-). Catalysed by acyl-CoA thioesterase: paaI (ARUE_c33800).
  Phenylpyruvate <=> L-Phenylalanine. L-Phenylalanine + 2-Oxoglutarate <=> Phenylpyruvate + L-Glutamate (R00694, EC 2.6.1.1, 2.6.1.9). Catalysed by aspartate aminotransferase: aspC1 (ARUE_c14760), aspC4 (ARUE_c31180), ARUE_c40540; histidinol-phosphate aminotransferase: hisC1 (ARUE_c05920), hisC2 (ARUE_c15160), ARUE_c40380.
  2-Phenylacetamide => Phenylacetic acid. 2-Phenylacetamide + H2O <=> Phenylacetic acid + Ammonia (R02540, EC 3.5.1.4). Catalysed by amidase: ARUE_c00960, ARUE_c08050, ARUE_c37020.
  Phenethylamine <=> Phenylacetaldehyde. Phenethylamine + Oxygen + H2O <=> Phenylacetaldehyde + Ammonia + Hydrogen peroxide (R02613, EC 1.4.3.21). Catalysed by primary-amine oxidase: ARUE_c05480, ARUE_c37570.
